Streptomycin biosynthesis in Ruminococcus bromii L2-63
Subsystem of Path2Models BMID000000142480, a genome-scale metabolic model of Ruminococcus bromii L2-63. It holds 3 reactions and 3 genes.
The model assigns no subsystems; reactions are grouped by the KEGG pathway of their KEGG reaction, so a group may be only a fragment of its pathway. Arrows are two-way because the pipeline did not curate directions.

- H(+) + beta-D-glucose 6-phosphate(2-) + ADP <=> ATP + D-glucopyranose in the intracellular. ATP:D-glucose 6-phosphotransferase (EC 2.7.1.1, 2.7.1.2), encoded by RBR_05820. KEGG R00299.
- dTDP-4-dehydro-6-deoxy-L-mannose(2-) <=> dTDP-4-dehydro-6-deoxy-alpha-D-glucose in the intracellular. dTDP-4-dehydro-6-deoxy-D-glucose 3,5-epimerase (EC 5.1.3.13), encoded by RBR_07460. KEGG R06514.
- beta-D-glucose 6-phosphate(2-) <=> alpha-D-glucose 1-phosphate(2-) in the intracellular. alpha-D-Glucose 1-phosphate 1,6-phosphomutase (EC 5.4.2.2, 5.4.2.5), encoded by RBR_15000. KEGG R08639.